One subsystem of ModelinRefCondition_gdp_c (bgoli/cbmpy-dev), a genome-scale metabolic model of an organism or community that the file does not name: 6 reactions.
The model file names no subsystems; reactions are grouped by the subsystem or pathway that their identifiers have in BiGG, VMH, KEGG or MetaCyc, so a group may be only a fragment of its pathway.

reaction | equation | compartment | EC | gene rule | PMID
Glutamate Decarboxylase | H+ + L-Glutamate => CO2 + 4-Aminobutanoate | cytosol | 4.1.1.15 | - | -
glutamate dehydrogenase (NADP) | H2O + Nicotinamide adenine dinucleotide phosphate + L-Glutamate <=> H+ + Nicotinamide adenine dinucleotide phosphate - reduced + 2-Oxoglutarate + Ammonium | cytosol | 1.4.1.13, 1.4.1.3, 1.4.1.4 | - | -
glutamate synthase (NADH2) | H+ + Nicotinamide adenine dinucleotide - reduced + 2-Oxoglutarate + L-Glutamine => Nicotinamide adenine dinucleotide + 2 L-Glutamate | cytosol | 1.4.1.14 | - | -
glutamine synthetase | ATP + L-Glutamate + Ammonium => ADP + H+ + Phosphate + L-Glutamine | cytosol | 6.3.1.2 | - | -
glutaminase | H2O + L-Glutamine => L-Glutamate + Ammonium | cytosol | 1.4.1.13, 1.4.7.1, 3.5.1.2 | - | -
glutamyl-tRNA(Gln) amidotransferase | ATP + H2O + L-Glutamine + L-Glutamyl-tRNA(Gln) => ADP + H+ + Phosphate + L-Glutamate + L-Glutaminyl-tRNA(Gln) | cytosol | 6.3.5.7 | - | -

Subsystem: Glutamate metabolism